Cardiolipin Biosynthesis CL(22:6(4Z,7Z,10Z,13Z,16Z,19Z)/18:4(6Z,9Z,12Z,15Z)/18:2(9Z,12Z)/16:0) (SMP0709346)

Organism: Rattus norvegicus
Category: Metabolite Pathway / Metabolic

Description:
Cardiolipin (CL) is an important component of the inner mitochondrial membrane where it constitutes about 20% of the total lipid composition. It is essential for the optimal function of numerous enzymes that are involved in mitochondrial energy metabolism (Wikipedia). Cardiolipin biosynthesis occurs mainly in the mitochondria, but there also exists an alternative synthesis route for CDP-diacylglycerol that takes place in the endoplasmic reticulum. This second route may supplement this pathway. All membrane-localized enzymes are coloured dark green in the image. First, dihydroxyacetone phosphate (or glycerone phosphate) from glycolysis is used by the cytosolic enzyme glycerol-3-phosphate dehydrogenase [NAD(+)] to synthesize sn-glycerol 3-phosphate. Second, the mitochondrial outer membrane enzyme glycerol-3-phosphate acyltransferase esterifies an acyl-group to the sn-1 position of sn-glycerol 3-phosphate to form 1-acyl-sn-glycerol 3-phosphate (lysophosphatidic acid or LPA). Third, the enzyme 1-acyl-sn-glycerol-3-phosphate acyltransferase converts LPA into phosphatidic acid (PA or 1,2-diacyl-sn-glycerol 3-phosphate) by esterifying an acyl-group to the sn-2 position of the glycerol backbone. PA is then transferred to the inner mitochondrial membrane to continue cardiolipin synthesis. Fourth, magnesium-dependent phosphatidate cytidylyltransferase catalyzes the conversion of PA into CDP-diacylglycerol. Fifth, CDP-diacylglycerol--glycerol-3-phosphate 3-phosphatidyltransferase synthesizes phosphatidylglycerophosphate (PGP). Sixth, phosphatidylglycerophosphatase and protein-tyrosine phosphatase dephosphorylates PGP to form phosphatidylglycerol (PG). Last, cardiolipin synthase catalyzes the synthesis of cardiolipin by transferring a phosphatidyl group from a second CDP-diacylglycerol to PG. It requires a divalent metal cation cofactor.

References:
PMID 15057822, PMID 22673903, PMID 15489334, PMID 15632090